AGORA2 Salmonella enterica subsp enterica serovar Enteritidis str 607308 16: Galactose metabolism
Organism: Salmonella enterica subsp enterica serovar Enteritidis str 607308 16
9 reactions and 10 genes.

- D-Galactonate => 2-Dehydro-3-deoxy-D-galactonate + Water in the cytosol. galactonate dehydratase (EC 4.2.1.6), encoded by SEEE0816_RS33580.
- 2-Dehydro-3-deoxy-D-galactonate + ATP => 2-Dehydro-3-deoxy-D-galactonate 6-phosphate + ADP + proton in the cytosol. 2-dehydro-3-deoxygalactonokinase (EC 2.7.1.58), encoded by SEEE0816_RS33570.
- 2-Dehydro-3-deoxy-D-galactonate 6-phosphate <=> Glyceraldehyde 3-phosphate + Pyruvate in the cytosol. 2-dehydro-3-deoxy-6-phosphogalactonate aldolase (EC 4.1.2.21), encoded by SEEE0816_RS33575.
- ATP + D-Galactose => ADP + D-galactopyranose 1-phosphate + proton in the cytosol. Galactokinase (EC 2.7.1.6), encoded by SEEE0816_RS40305.
- D-galactopyranose 1-phosphate + proton + UTP <=> Diphosphate + UDP-D-galactose(2-) in the cytosol. Galactose-1-Phosphate Uridylyltransferase (EC 2.7.7.10, 2.7.7.64), encoded by SEEE0816_RS40300.
- UDPglucose <=> UDP-D-galactose(2-) in the cytosol. UDPglucose 4-Epimerase (EC 5.1.3.2), encoded by SEEE0816_RS32815 or SEEE0816_RS40295.
- D-galactopyranose 1-phosphate + UDPglucose <=> D-Glucose 1-phosphate + UDP-D-galactose(2-) in the cytosol. UDPglucose-Hexose-1-Phosphate Uridylyltransferase (EC 2.7.7.12), no gene assigned.
- D-Glucose 1-phosphate + proton + UTP <=> Diphosphate + UDPglucose in the cytosol. UTP-Glucose-1-Phosphate Uridylyltransferase (EC 2.7.7.9), encoded by SEEE0816_RS41910 or SEEE0816_RS33995.
- Galactitol 1-phosphate + Nicotinamide adenine dinucleotide <=> proton + Nicotinamide adenine dinucleotide - reduced + D-Tagatose 6-phosphate in the cytosol. Galactitol-1-phosphate dehydrogenase (EC 1.1.1.251), encoded by SEEE0816_RS25005.

Genes: SEEE0816_RS33570, SEEE0816_RS33575, SEEE0816_RS33580, SEEE0816_RS40305, SEEE0816_RS40300, SEEE0816_RS41910, SEEE0816_RS33995, SEEE0816_RS25005, SEEE0816_RS32815, SEEE0816_RS40295